KBase model GCF_000185905.1: Terpenoid backbone biosynthesis
Organism: Mesorhizobium ciceri biovar biserrulae WSM1271
13 reactions and 7 genes.
The model file names no subsystems; reactions are grouped by the subsystem or pathway that their identifiers have in BiGG, VMH, KEGG or MetaCyc, so a group may be only a fragment of its pathway.

reaction | equation | compartment | EC | gene rule | PMID
rxn04996_c0: dimethyallyl diphosphate:NADP+ oxidoreductase | NADPH + H+ + 1-Hydroxy-2-methyl-2-butenyl 4-diphosphate -> H2O + NADP + DMAPP | cytosol | 1.17.1.2 | Mesci_5017 | -
rxn00830_c0: Isopentenyl-diphosphate delta3-delta2-isomerase | Isopentenyldiphosphate <-> DMAPP | cytosol | 5.3.3.2 | Mesci_5652 | -
rxn01213_c0: Dimethylallyl-diphosphate:isopentenyl-diphosphate | Isopentenyldiphosphate + DMAPP -> PPi + H+ + Geranyldiphosphate | cytosol | 2.5.1.1 | Mesci_1370 and Mesci_5649 | -
rxn01466_c0: Geranyl-diphosphate:isopentenyl-diphosphate geranyltrans-transferase | Isopentenyldiphosphate + Geranyldiphosphate -> PPi + H+ + Farnesyldiphosphate | cytosol | 2.5.1.10 | Mesci_1370 and Mesci_5649 | -
rxn09345_c0: Undecaprenyl diphosphate synthase | 8 Isopentenyldiphosphate + Farnesyldiphosphate <-> 8 PPi + 8 H+ + Bactoprenyl diphosphate | cytosol | 2.5.1.31 | Mesci_3978 | -
rxn13477_c0: (2E,6E)-farnesyl-diphosphate:isopentenyl-diphosphate farnesyltranstransferase (adding 3 isopentenyl units) | 3 Isopentenyldiphosphate + Farnesyldiphosphate -> 3 PPi + 3 H+ + all-trans-Hexaprenyl diphosphate | cytosol | 2.5.1.83 | - | -
rxn08352_c0: 1-hydroxy-2-methyl-2-(E)-butenyl 4-diphosphate reductase (dmpp) | NADH + H+ + 1-Hydroxy-2-methyl-2-butenyl 4-diphosphate -> H2O + NAD + DMAPP | cytosol | 1.17.1.2 | Mesci_5017 | -
rxn08756_c0: isopentenyl-diphosphate:NAD+ oxidoreductase | NADH + H+ + 1-Hydroxy-2-methyl-2-butenyl 4-diphosphate -> H2O + NAD + Isopentenyldiphosphate | cytosol | 1.17.1.2 | Mesci_5017 | -
rxn04113_c0: isopentenyl-diphosphate:NAD(P)+ oxidoreductase | NADPH + H+ + 1-Hydroxy-2-methyl-2-butenyl 4-diphosphate -> H2O + NADP + Isopentenyldiphosphate | cytosol | 1.17.1.2 | Mesci_5017 | -
rxn03958_c0: 1-Deoxy-D-xylulose-5-phosphate isomeroreductase | NADPH + H+ + 1-deoxy-D-xylulose5-phosphate -> NADP + 2-C-methyl-D-erythritol4-phosphate | cytosol | 1.1.1.267 | - | -
rxn03907_c0: CTP: 2-C-Methyl-D-erythritol 4-phosphate cytidylyltransferase | CTP + 2-C-methyl-D-erythritol4-phosphate <-> PPi + 4--cytidine5-diphospho-2-C-methyl-D-erythritol | cytosol | 2.7.7.60 | Mesci_3705 | -
rxn03908_c0: ATP:4-(Cytidine 5'-diphospho)-2-C-methyl-D-erythritol 2-phosphotransferase | ATP + 4--cytidine5-diphospho-2-C-methyl-D-erythritol <-> ADP + H+ + 2-phospho-4--cytidine5-diphospho-2-C-methyl-D-erythritol | cytosol | 2.7.1.148 | Mesci_5082 | -
rxn03910_c0: 2-Phospho-4-(cytidine 5'-diphospho)-2-C-methyl-D-erythritol CMP-lyase (cyclizing) | 2-phospho-4--cytidine5-diphospho-2-C-methyl-D-erythritol <-> CMP + 2-C-methyl-D-erythritol2-4-cyclodiphosphate | cytosol | 4.6.1.12 | Mesci_3705 | -